blankName (saracardoso/Metabolic_Models): Terpenoid backbone biosynthesis
Organism: Homo sapiens
10 reactions and 8 genes.

reaction | equation | compartment | EC | gene rule | PMID
MAR01573 | acetoacetyl-CoA + acetyl-CoA + H2O → CoA + H+ + HMG-CoA | mitochondria | 2.3.3.10 | HMGCS2 | 11479731, 11087424, 11108725, 1358203, 7893153
MAR06901 | farnesyl-PP + 7 isopentenyl-pPP → all-trans-decaprenyl-diphosphate + 7 PPi | cytosol | 2.5.1.91 | PDSS1 or PDSS2 | -
MAR06903 | 4-hydroxybenzoate + all-trans-decaprenyl-diphosphate → 3-decaprenyl-4-hydroxybenzoate + PPi | mitochondria | 2.5.1.39 | COQ2 | -
MAR06904 | 3-decaprenyl-4-hydroxybenzoate + H+ + NADPH + O2 → 3,4-dihydroxy-5-all-trans-decaprenylbenzoate + H2O + NADP+ | mitochondria | 1.14.13.- | COQ6 | -
MAR06905 | 3,4-dihydroxy-5-all-trans-decaprenylbenzoate + SAM → 3-methoxy-4-hydroxy-5-all-trans-decaprenylbenzoate + H+ + SAH | mitochondria | 2.1.1.114 | COQ3 | -
MAR06906 | 3-methoxy-4-hydroxy-5-all-trans-decaprenylbenzoate + H+ → 2-methoxy-6-(all-trans-decaprenyl)phenol + CO2 | mitochondria | 4.1.1.- | - | -
MAR06907 | 2-methoxy-6-(all-trans-decaprenyl)phenol + H+ + NADPH + O2 → 2-methoxy-6-all trans-decaprenyl-2-methoxy-1,4-benzoquinol + H2O + NADP+ | mitochondria | 1.14.13.- | COQ6 | -
MAR06908 | 2-methoxy-6-all trans-decaprenyl-2-methoxy-1,4-benzoquinol + SAM → 6-methoxy-3-methyl-2-all-trans-decaprenyl-1,4-benzoquinol + H+ + SAH | mitochondria | 2.1.1.201 | COQ5 | -
MAR06909 | 6-methoxy-3-methyl-2-all-trans-decaprenyl-1,4-benzoquinol + H+ + NADPH + O2 → 3-demethylubiquinol-10 + H2O + NADP+ | mitochondria | 1.14.-.- | COQ7 | -
MAR06910 | 3-demethylubiquinol-10 + SAM → H+ + SAH + ubiquinol | mitochondria | 2.1.1.64 | COQ3 | -